Terpenoid backbone biosynthesis in Parabacteroides johnsonii
Subsystem of 387661.0 (lanl/friendlyNets), a genome-scale metabolic model of Parabacteroides johnsonii. It holds 13 reactions and 8 genes.
The model file names no subsystems; reactions are grouped by the subsystem or pathway that their identifiers have in BiGG, VMH, KEGG or MetaCyc, so a group may be only a fragment of its pathway.

reaction | equation | compartment | EC | gene rule | PMID
1-Deoxy-D-xylulose-5-phosphate isomeroreductase | 2-C-methyl-D-erythritol4-phosphate + NADP ⇌ NADPH + H+ + 1-deoxy-D-xylulose5-phosphate | cytosol | 1.1.1.267 | UEA89132.1 | -
CTP: 2-C-Methyl-D-erythritol 4-phosphate cytidylyltransferase | CTP + 2-C-methyl-D-erythritol4-phosphate → PPi + 4--cytidine5-diphospho-2-C-methyl-D-erythritol | cytosol | 2.7.7.60 | UEA90417.1 | -
ATP:4-(Cytidine 5'-diphospho)-2-C-methyl-D-erythritol 2-phosphotransferase | 4--cytidine5-diphospho-2-C-methyl-D-erythritol + ATP → ADP + H+ + 2-phospho-4--cytidine5-diphospho-2-C-methyl-D-erythritol | cytosol | 2.7.1.148 | UEA92124.1 | -
2-Phospho-4-(cytidine 5'-diphospho)-2-C-methyl-D-erythritol CMP-lyase (cyclizing) | 2-phospho-4--cytidine5-diphospho-2-C-methyl-D-erythritol ⇌ 2-C-methyl-D-erythritol2-4-cyclodiphosphate + CMP | cytosol | 4.6.1.12 | UEA89860.1 | -
(E)-4-hydroxy-3-methylbut-2-en-1-yl-diphosphate:oxidized ferredoxinoxidoreductase (hydrating) | 2 H+ + 2-C-methyl-D-erythritol2-4-cyclodiphosphate + 2 Reducedferredoxin → H2O + 1-Hydroxy-2-methyl-2-butenyl 4-diphosphate + 2 Oxidizedferredoxin | cytosol | 1.17.7.1 | - | -
1-hydroxy-2-methyl-2-(E)-butenyl 4-diphosphate reductase (dmpp) | 1-Hydroxy-2-methyl-2-butenyl 4-diphosphate + NADH + H+ → H2O + NAD + DMAPP | cytosol | 1.17.1.2 | UEA90762.1 | -
Isopentenyl-diphosphate delta3-delta2-isomerase | Isopentenyldiphosphate ⇌ DMAPP | cytosol | 5.3.3.2 | UEA89603.1 or UEA91549.1 | -
Dimethylallyl-diphosphate:isopentenyl-diphosphate | Isopentenyldiphosphate + DMAPP → Geranyldiphosphate + PPi + H+ | cytosol | 2.5.1.1 | - | -
Geranyl-diphosphate:isopentenyl-diphosphate geranyltrans-transferase | Isopentenyldiphosphate + Geranyldiphosphate → PPi + H+ + Farnesyldiphosphate | cytosol | 2.5.1.10 | - | -
trans,trans-Farnesyl-diphosphate:isopentenyl-diphosphate farnesyltranstransferase | Isopentenyldiphosphate + Farnesyldiphosphate → Geranylgeranyl diphosphate + PPi + H+ | cytosol | 2.5.1.29 | UEA90758.1 | -
(2E,6E)-farnesyl-diphosphate:isopentenyl-diphosphate farnesyltranstransferase (adding 4 isopentenyl units) | 4 Isopentenyldiphosphate + Farnesyldiphosphate → 4 PPi + 4 H+ + all-trans-Heptaprenyl diphosphate | cytosol | 2.5.1.30 | - | -
isopentenyl-diphosphate:NAD(P)+ oxidoreductase | NADPH + H+ + 1-Hydroxy-2-methyl-2-butenyl 4-diphosphate → H2O + NADP + Isopentenyldiphosphate | cytosol | 1.17.1.2 | UEA90762.1 | -
(2E,6E)-farnesyl-diphosphate:isopentenyl-diphosphate cistransferase (adding 8 isopentenyl units) | 7 Isopentenyldiphosphate + trans,trans,cis-Geranylgeranyl diphosphate → 7 PPi + 7 H+ + Bactoprenyl diphosphate | cytosol | 2.5.1.31 | - | -